iPfal17 (maureencarey/paradigm): AminoAcids ArgProMetabolism
Organism: an organism or community that the file does not name
8 reactions and 9 genes.

1. arginase (ARGN), EC 3.5.3.1
   L_Arginine + H2O → Ornithine + Urea  (cytoplasm)
   Genes: PFI0320w

2. ornithine aminotransferase (ORNTA), EC 2.6.1.13
   2_Oxoglutarate + Ornithine → L Glutamate 5 semialdehyde + L_Glutamate  (cytoplasm)
   Genes: PFF0435w

3. G5SADr
   L Glutamate 5 semialdehyde ⇌ 1 Pyrroline 5 carboxylate + H2O + H  (cytoplasm)

4. pyrroline-5-carboxylate reductase (P5CR), EC 1.5.1.2
   1 Pyrroline 5 carboxylate + 2 H + Nicotinamide adenine dinucleotide phosphate reduced → NADP+ + L_Proline  (cytoplasm)
   Genes: MAL13P1_284

5. Prolyl-tRNA synthetase (PROTRS), EC 6.1.1.15
   ATP + L_Proline + tRNA_Pro → AMP + Diphosphate + protrna  (cytoplasm)
   Genes: (PFI1240c) or (PFL0670c)

6. amino-acid N-acetyltransferase (ACGS), EC 2.3.1.1
   Acetyl_CoA + L_Glutamate → N Acetyl L glutamate + Coenzyme_A + H  (cytoplasm)
   Genes: PFA0465c

7. membrane alanyl aminopeptidase (AMPTASEPG), EC 3.4.11.2
   H2O + L_Prolinylglycine → Glycine + L_Proline  (cytoplasm)
   Genes: MAL13P1_56

8. Arginyl-tRNA synthetase (ARGTRS), EC 6.1.1.19
   L_Arginine + ATP + tRNA_Arg → AMP + Diphosphate + argtrna  (cytoplasm)
   Genes: (PFL0900c) or (PFI0680c)

Genes: PFI0320w, PFF0435w, MAL13P1_284, PFA0465c, MAL13P1_56, PFL0900c, PFI0680c, PFI1240c, PFL0670c